Cardiolipin Biosynthesis CL(18:1(9Z)/18:1(11Z)/18:1(9Z)/22:6(4Z,7Z,10Z,13Z,16Z,19Z)) (SMP0070886, PW071902)

Organism: Mus musculus
Category: Metabolic

Steps:
1. NADH + Dihydroxyacetone phosphate + Hydrogen Ion => NAD + Glycerol 3-phosphate; catalysed by Glycerol-3-phosphate dehydrogenase [NAD(+)], cytoplasmic (Gpd1)
2. Oleoyl-CoA + Glycerol 3-phosphate => Coenzyme A + LPA(18:1(9Z)/0:0); catalysed by Glycerol-3-phosphate acyltransferase 1, mitochondrial (Gpam)
3. LPA(18:1(9Z)/0:0) + cis-Vaccenoyl-CoA => Coenzyme A + PA(18:1(9Z)/18:1(11Z)); catalysed by 1-acyl-sn-glycerol-3-phosphate acyltransferase epsilon (Agpat5)
4. Transport: PA(18:1(9Z)/18:1(11Z)) [Mitochondrial Outer Membrane] => PA(18:1(9Z)/18:1(11Z)) [Mitochondrial Inner Membrane]
5. Cytidine triphosphate + PA(18:1(9Z)/18:1(11Z)) => CDP-DG(18:1(9Z)/18:1(11Z)) + Pyrophosphate; catalysed by Phosphatidate cytidylyltransferase 2 (Cds2); EC 2.7.7.41
6. CDP-DG(18:1(9Z)/18:1(11Z)) + Glycerol 3-phosphate => Cytidine monophosphate + PGP(18:1(9Z)/18:1(11Z)); catalysed by CDP-diacylglycerol--glycerol-3-phosphate 3-phosphatidyltransferase, mitochondrial (Pgs1); EC 2.7.8.5
7. Water + PGP(18:1(9Z)/18:1(11Z)) => PG(18:1(9Z)/18:1(11Z)) + Phosphate; catalysed by Phosphatidylglycerophosphatase and protein-tyrosine phosphatase 1 (Ptpmt1)
8. PG(18:1(9Z)/18:1(11Z)) + CDP-DG(18:1(9Z)/22:6(4Z,7Z,10Z,13Z,16Z,19Z)) => Cytidine monophosphate + CL(18:1(9Z)/18:1(11Z)/18:1(9Z)/22:6(4Z,7Z,10Z,13Z,16Z,19Z)); catalysed by Cardiolipin synthase (CMP-forming) (Crls1)

Linked pathways:
Glycolysis via Dihydroxyacetone phosphate

Proteins:
Glycerol-3-phosphate acyltransferase 1, mitochondrial (Gpam, Q61586); Phosphatidylglycerophosphatase and protein-tyrosine phosphatase 1 (Ptpmt1, Q66GT5); CDP-diacylglycerol--glycerol-3-phosphate 3-phosphatidyltransferase, mitochondrial (Pgs1, Q8BHF7); Phosphatidate cytidylyltransferase 2 (Cds2, Q99L43); 1-acyl-sn-glycerol-3-phosphate acyltransferase epsilon (Agpat5, Q9D1E8); Cardiolipin synthase (CMP-forming) (Crls1, Q80ZM8); Glycerol-3-phosphate dehydrogenase [NAD(+)], cytoplasmic (Gpd1, P13707)

Metabolites:
CDP-DG(18:1(9Z)/18:1(11Z)); CDP-DG(18:1(9Z)/22:6(4Z,7Z,10Z,13Z,16Z,19Z)); CL(18:1(9Z)/18:1(11Z)/18:1(9Z)/22:6(4Z,7Z,10Z,13Z,16Z,19Z)); Coenzyme A; Cytidine monophosphate; Cytidine triphosphate; Dihydroxyacetone phosphate; Glycerol 3-phosphate; Hydrogen Ion; LPA(18:1(9Z)/0:0); NAD; NADH; Oleoyl-CoA; PA(18:1(9Z)/18:1(11Z)); PG(18:1(9Z)/18:1(11Z)); PGP(18:1(9Z)/18:1(11Z)); Phosphate; Pyrophosphate; Water; cis-Vaccenoyl-CoA

Summary:
Cardiolipin (CL) is an important component of the inner mitochondrial membrane where it constitutes about 20% of the total lipid composition. It is essential for the optimal function of numerous enzymes that are involved in mitochondrial energy metabolism (Wikipedia). Cardiolipin biosynthesis occurs mainly in the mitochondria, but there also exists an alternative synthesis route for CDP-diacylglycerol that takes place in the endoplasmic reticulum. This second route may supplement this pathway. All membrane-localized enzymes are coloured dark green in the image. First, dihydroxyacetone phosphate (or glycerone phosphate) from glycolysis is used by the cytosolic enzyme glycerol-3-phosphate dehydrogenase [NAD(+)] to synthesize sn-glycerol 3-phosphate. Second, the mitochondrial outer membrane enzyme glycerol-3-phosphate acyltransferase esterifies an acyl-group to the sn-1 position of sn-glycerol 3-phosphate to form 1-acyl-sn-glycerol 3-phosphate (lysophosphatidic acid or LPA). Third, the enzyme 1-acyl-sn-glycerol-3-phosphate acyltransferase converts LPA into phosphatidic acid (PA or 1,2-diacyl-sn-glycerol 3-phosphate) by esterifying an acyl-group to the sn-2 position of the glycerol backbone. PA is then transferred to the inner mitochondrial membrane to continue cardiolipin synthesis. Fourth, magnesium-dependent phosphatidate cytidylyltransferase catalyzes the conversion of PA into CDP-diacylglycerol. Fifth, CDP-diacylglycerol--glycerol-3-phosphate 3-phosphatidyltransferase synthesizes phosphatidylglycerophosphate (PGP). Sixth, phosphatidylglycerophosphatase and protein-tyrosine phosphatase dephosphorylates PGP to form phosphatidylglycerol (PG). Last, cardiolipin synthase catalyzes the synthesis of cardiolipin by transferring a phosphatidyl group from a second CDP-diacylglycerol to PG. It requires a divalent metal cation cofactor.